Serinicoccus-marinus (paromita98/RECONSTRUCTION-OF-GENOME-SCALE-METABOLIC-MODEL): pyrimidine deoxyribonucleotides de novo biosynthesis II
Organism: Serinicoccus marinus
29 reactions.

reaction | equation | compartment | EC | gene rule | PMID
NAD+ phosphohydrolase | H2O + NAD → 2 H+ + AMP + Nicotinamide ribonucleotide | cytosol | 3.6.1.22 | - | -
ATP:2'-deoxy-5-hydroxymethylcytidine-5'-diphosphate phosphotransferase | ATP + 2'-Deoxy-5-hydroxymethylcytidine-5'-diphosphate ⇌ ADP + 2'-Deoxy-5-hydroxymethylcytidine-5'-triphosphate | cytosol | 2.7.4.6 | - | -
ATP:UDP phosphotransferase | ATP + UDP ⇌ ADP + UTP | cytosol | 2.7.4.6 | - | -
Uridine triphosphate pyrophosphohydrolase | H2O + UTP → PPi + 2 H+ + UMP | cytosol | 3.6.1.9, 3.6.1.19 | - | -
FAD nucleotidohydrolase | H2O + FAD → 2 H+ + AMP + FMN | cytosol | 3.6.1.9, 3.6.1.19 | - | -
UDP-glucose glucophosphohydrolase | H2O + UDP-glucose → 2 H+ + UMP + Glucose-1-phosphate | cytosol | 3.6.1.9, 3.6.1.19 | - | -
ATP:GDP phosphotransferase | ATP + GDP ⇌ ADP + GTP | cytosol | 2.7.4.6 | - | -
ATP:nucleoside-diphosphate phosphotransferase | ATP + NDP ⇌ ADP + NTP | cytosol | 2.7.4.6 | - | -
GTP diphosphohydrolase (diphosphate-forming) | H2O + GTP → PPi + 2 H+ + GMP | cytosol | 3.6.1.9, 3.6.1.19 | - | -
3'-phosphoadenylyl-sulfate sulfohydrolase | H2O + 3-phosphoadenylylsulfate → 2 H+ + Adenosine 3-5-bisphosphate + Sulfate | cytosol | 3.6.1.9, 3.6.1.19 | - | -
ATP:CDP phosphotransferase | ATP + CDP ⇌ ADP + CTP | cytosol | 2.7.4.6 | - | -
ATP:IDP phosphotransferase | ATP + IDP ⇌ ADP + ITP | cytosol | 2.7.4.6 | - | -
Inosine 5'-triphosphate pyrophosphohydrolase | H2O + ITP → PPi + 2 H+ + IMP | cytosol | 3.6.1.9, 3.6.1.19 | - | -
ATP:dADP phosphotransferase | ATP + dADP ⇌ ADP + dATP | cytosol | 2.7.4.6 | - | -
ATP:dGDP phosphotransferase | ATP + dGDP ⇌ ADP + dGTP | cytosol | 2.7.4.6 | - | -
2'-Deoxyguanosine 5'-triphosphate diphosphohydrolase | H2O + dGTP → PPi + 2 H+ + dGMP | cytosol | 3.6.1.9, 3.6.1.19 | - | -
ATP:dTMP phosphotransferase | H+ + ATP + dTMP ⇌ ADP + dTDP | cytosol | 2.7.4.12, 2.7.4.13, 2.7.4.9 | - | -
ATP:dTDP phosphotransferase | ATP + dTDP ⇌ ADP + TTP | cytosol | 2.7.4.6 | - | -
ATP:dCDP phosphotransferase | ATP + dCDP ⇌ ADP + dCTP | cytosol | 2.7.4.6 | - | -
XTP pyrophosphohydrolase | H2O + XTP → PPi + 2 H+ + XMP | cytosol | 3.6.1.9, 3.6.1.19 | - | -
Deamino-NAD+ nucleotidohydrolase | H2O + Deamido-NAD → 2 H+ + AMP + Nicotinate ribonucleotide | cytosol | 3.6.1.22 | - | -
Dephospho-CoA nucleotidohydrolase | H2O + Dephospho-CoA → 2 H+ + AMP + Phosphopantetheine | cytosol | 3.6.1.9, 3.6.1.19 | - | -
ATP:dIDP phosphotransferase | ATP + dIDP ⇌ ADP + dITP | cytosol | 2.7.4.6 | - | -
2'-Deoxyinosine-5'-triphosphate pyrophosphohydrolase | H2O + dITP → PPi + 2 H+ + dIMP | cytosol | 3.6.1.9, 3.6.1.19 | - | -
Dinucleotide nucleotidohydrolase | H2O + Dinucleotide → 2 Mononucleotide | cytosol | 3.6.1.9, 3.6.1.19 | - | -
inosine triphosphate pyrophosphatase | H2O + 6-Thioinosine-5'-triphosphate → PPi + H+ + 6-Thioinosine 5'-monophosphate | cytosol | 3.6.1.9, 3.6.1.19 | - | -
ATP:dUMP phosphotransferase | H+ + ATP + dUMP ⇌ ADP + dUDP | cytosol | 2.7.4.12, 2.7.4.13, 2.7.4.9 | - | -
ATP:dUDP phosphotransferase | ATP + dUDP ⇌ ADP + dUTP | cytosol | 2.7.4.6 | - | -
dUTP nucleotidohydrolase | H2O + dUTP → PPi + 2 H+ + dUMP | cytosol | 3.6.1.9, 3.6.1.19 | - | -